One subsystem of AGORA2 Enterococcus faecalis SF24397, a genome-scale metabolic model of Enterococcus faecalis SF24397, version 2.01: 170 reactions and 183 genes (part 2 of 2).

- ATP [cytosol] + Glycylphenylalanine [extracellular space] + Water [cytosol] → ADP [cytosol] + Glycylphenylalanine [cytosol] + proton [cytosol] + hydrogenphosphate [cytosol]. Glycyl-L-phenylalanine transport via ABC system, encoded by (UCA_RS16605 or UCA_RS06790) or (UCA_RS16595 or UCA_RS06780) or (UCA_RS16610 or UCA_RS06785) or (UCA_RS14805 or UCA_RS06285 or UCA_RS03800 or UCA_RS05245 or UCA_RS18205 or UCA_RS06765 or UCA_RS16340 or UCA_RS16590 or UCA_RS10810 or UCA_RS05240 or UCA_RS09495 or UCA_RS16485).
- ATP [cytosol] + Glycylproline [extracellular space] + Water [cytosol] → ADP [cytosol] + Glycylproline [cytosol] + proton [cytosol] + hydrogenphosphate [cytosol]. Glycyl-L-proline transport via ABC system, encoded by (UCA_RS06790 or UCA_RS16605) or (UCA_RS06780 or UCA_RS16595) or (UCA_RS16610 or UCA_RS06785) or (UCA_RS16485 or UCA_RS09495 or UCA_RS05240 or UCA_RS10810 or UCA_RS16590 or UCA_RS16340 or UCA_RS06765 or UCA_RS18205 or UCA_RS05245 or UCA_RS06285 or UCA_RS03800 or UCA_RS14805).
- ATP [cytosol] + Glycyl-L-tyrosine [extracellular space] + Water [cytosol] → ADP [cytosol] + Glycyl-L-tyrosine [cytosol] + proton [cytosol] + hydrogenphosphate [cytosol]. Glycyl-L-tyrosine transport via ABC system, encoded by (UCA_RS16605 or UCA_RS06790) or (UCA_RS06780 or UCA_RS16595) or (UCA_RS06785 or UCA_RS16610) or (UCA_RS05240 or UCA_RS09495 or UCA_RS16485 or UCA_RS16590 or UCA_RS10810 or UCA_RS18205 or UCA_RS06765 or UCA_RS16340 or UCA_RS14805 or UCA_RS06285 or UCA_RS03800 or UCA_RS05245).
- Glycine [extracellular space] + proton [extracellular space] ⇌ Glycine [cytosol] + proton [cytosol]. Glycine Reversible Transport via Proton Symport, encoded by 1158618.3.1136_7.peg.
- Guanine [extracellular space] + proton [extracellular space] → Guanine [cytosol] + proton [cytosol]. guanine transport in via proton symport, no gene assigned.
- Water [extracellular space] ⇌ Water [cytosol]. H2O Transport via Diffusion, no gene assigned.
- ATP [cytosol] + Water [cytosol] + Protoheme [extracellular space] → ADP [cytosol] + proton [cytosol] + Protoheme [cytosol] + hydrogenphosphate [cytosol]. Heme transport via ABC system (EC 3.6.3.41), no gene assigned.
- ATP [cytosol] + Water [cytosol] + Hg2+ [cytosol] → ADP [cytosol] + proton [cytosol] + Hg2+ [extracellular space] + hydrogenphosphate [cytosol]. Mercury (Hg+2) ABC transporter, encoded by UCA_RS09295 or UCA_RS06595 or UCA_RS06055 or UCA_RS13810.
- proton [extracellular space] + L-histidine [extracellular space] ⇌ proton [cytosol] + L-histidine [cytosol]. L-histidine reversible transport via proton symport, no gene assigned.
- 4-Amino-5-hydroxymethyl-2-methylpyrimidine [extracellular space] + ATP [cytosol] + Water [cytosol] → 4-Amino-5-hydroxymethyl-2-methylpyrimidine [cytosol] + ADP [cytosol] + proton [cytosol] + hydrogenphosphate [cytosol]. Hydroxymethylpyrimidine transport via ABC, encoded by 1158618.3.2559_28.peg or 1158618.3.2560_29.peg or 1158618.3.2561_26.peg.
- Hypoxanthine [extracellular space] ⇌ Hypoxanthine [cytosol]. Hypoxanthine Transport, encoded by UCA_RS15815 or UCA_RS07450.
- proton [extracellular space] + L-isoleucine [extracellular space] ⇌ proton [cytosol] + L-isoleucine [cytosol]. L-isoleucine reversible transport via proton symport, encoded by UCA_RS19085.
- L-isoleucine [extracellular space] + Sodium [extracellular space] → L-isoleucine [cytosol] + Sodium [cytosol]. Transport of L-Isoleucine  via Sodium Symport, encoded by 1158618.3.290_27.peg.
- proton [extracellular space] + Lactulose [extracellular space] ⇌ proton [cytosol] + Lactulose [cytosol]. Lactulose transport via proton symport, no gene assigned.
- ATP [cytosol] + Water [cytosol] + Lactose [extracellular space] → ADP [cytosol] + proton [cytosol] + Lactose [cytosol] + hydrogenphosphate [cytosol]. lactose transport via ABC system (import), no gene assigned.
- proton [extracellular space] + L-leucine [extracellular space] ⇌ proton [cytosol] + L-leucine [cytosol]. L-leucine reversible transport via proton symport, encoded by UCA_RS19085.
- L-leucine [extracellular space] + Sodium [extracellular space] → L-leucine [cytosol] + Sodium [cytosol]. Transport of L-Leucine via Sodium Symport, encoded by 1158618.3.290_27.peg.
- proton [extracellular space] + L-lysine [extracellular space] ⇌ proton [cytosol] + L-lysine [cytosol]. L-lysine reversible transport via proton symport, encoded by 1158618.3.293_28.peg or 1158618.3.294_27.peg.
- proton [extracellular space] + L-lactate [extracellular space] ⇌ proton [cytosol] + L-lactate [cytosol]. L-Lactate Reversible Transport via Proton Symport, no gene assigned.
- ATP [cytosol] + Water [cytosol] + Maltohexaose [extracellular space] → ADP [cytosol] + proton [cytosol] + Maltohexaose [cytosol] + hydrogenphosphate [cytosol]. maltohexaose transport via ABC system, encoded by UCA_RS09020 or UCA_RS09015 or UCA_RS09025.
- ATP [cytosol] + Water [cytosol] + maltotriose [extracellular space] → ADP [cytosol] + proton [cytosol] + maltotriose [cytosol] + hydrogenphosphate [cytosol]. Maltotriose transport via ABC system (EC 3.6.3), encoded by UCA_RS09025 and UCA_RS09020 and unknown gene and UCA_RS09015.
- ATP [cytosol] + Water [cytosol] + Maltose [extracellular space] → ADP [cytosol] + proton [cytosol] + Maltose [cytosol] + hydrogenphosphate [cytosol]. maltose transport via ABC system (EC 3.6.3.19), encoded by (UCA_RS12295 and UCA_RS12300 and UCA_RS12305) or UCA_RS06920 or (UCA_RS09015 and UCA_RS09020 and UCA_RS09025).
- Maltose [extracellular space] + Phosphoenolpyruvate [cytosol] → Maltose 6-phosphate [cytosol] + Pyruvate [cytosol]. maltose transport via PEP:Pyr PTS, encoded by (UCA_RS18055 or UCA_RS07020) and UCA_RS05830 and (UCA_RS18055 or UCA_RS07020) and unknown gene.
- proton [extracellular space] + L-malate [extracellular space] ⇌ proton [cytosol] + L-malate [cytosol]. L-malate reversible transport via proton symport, no gene assigned.
- ATP [cytosol] + Water [cytosol] + D-Mannose [extracellular space] → ADP [cytosol] + proton [cytosol] + D-Mannose [cytosol] + hydrogenphosphate [cytosol]. mannose transport via ABC transporter, no gene assigned.
- D-Mannose [extracellular space] + Phosphoenolpyruvate [cytosol] → D-Mannose 6-phosphate [cytosol] + Pyruvate [cytosol]. D-mannose transport via PEP:Pyr PTS, encoded by (UCA_RS18030 or UCA_RS11565) or ((UCA_RS18020 or UCA_RS19625 or UCA_RS18015 or UCA_RS04630 or UCA_RS11575) and UCA_RS05830 and (UCA_RS18025 or UCA_RS11570) and (UCA_RS11580 or UCA_RS18020) and unknown gene).
- ATP [cytosol] + Water [cytosol] + L-methionyl-L-alanine [extracellular space] → ADP [cytosol] + proton [cytosol] + L-methionyl-L-alanine [cytosol] + hydrogenphosphate [cytosol]. L-methionyl-L-alanine transport via ABC system, encoded by (UCA_RS06790 or UCA_RS16605) or (UCA_RS06780 or UCA_RS16595) or (UCA_RS16610 or UCA_RS06785) or (UCA_RS16590 or UCA_RS10810 or UCA_RS05240 or UCA_RS09495 or UCA_RS16485 or UCA_RS14805 or UCA_RS03800 or UCA_RS06285 or UCA_RS05245 or UCA_RS18205 or UCA_RS06765 or UCA_RS16340).
- ATP [cytosol] + Water [cytosol] + D-Methionine [extracellular space] → ADP [cytosol] + proton [cytosol] + D-Methionine [cytosol] + hydrogenphosphate [cytosol]. D-methionine transport via ABC system, encoded by (UCA_RS13375 or UCA_RS11915) and (UCA_RS13370 or UCA_RS17050 or UCA_RS11910) and unknown gene.
- ATP [cytosol] + Water [cytosol] + L-Methionine Sulfoxide [extracellular space] → ADP [cytosol] + proton [cytosol] + L-Methionine Sulfoxide [cytosol] + hydrogenphosphate [cytosol]. L-methionine S-oxide transport via ABC system, encoded by (UCA_RS17050 or UCA_RS11910 or UCA_RS13370) and (UCA_RS11915 or UCA_RS13375) and unknown gene.
- ATP [cytosol] + Water [cytosol] + L-methionine-R-sulfoxide [extracellular space] → ADP [cytosol] + proton [cytosol] + L-methionine-R-sulfoxide [cytosol] + hydrogenphosphate [cytosol]. L-methionine R-oxide transport via ABC system, encoded by unknown gene and (UCA_RS13370 or UCA_RS11910 or UCA_RS17050) and (UCA_RS13375 or UCA_RS11915).
- ATP [cytosol] + Water [cytosol] + L-methionine [extracellular space] → ADP [cytosol] + proton [cytosol] + L-methionine [cytosol] + hydrogenphosphate [cytosol]. L-methionine transport via ABC system, encoded by 1158618.3.1133_23.peg or 1158618.3.1952_24.peg or 1158618.3.1960_28.peg or 1158618.3.1962_26.peg or 1158618.3.2965_25.peg or 1158618.3.2966_24.peg or 1158618.3.2967_23.peg.
- Menaquinone 8 [cytosol] ⇌ Menaquinone 8 [extracellular space]. Menaquinone Secretion/ Uptake (Menaquinone 8), no gene assigned.
- D-Mannitol [extracellular space] + Phosphoenolpyruvate [cytosol] → D-Mannitol 1-phosphate [cytosol] + Pyruvate [cytosol]. mannitol transport via PEP:Pyr PTS, encoded by (UCA_RS04465 or UCA_RS04445) and (UCA_RS04445 or UCA_RS04465) and (UCA_RS04470 or UCA_RS04455) and UCA_RS05830 and unknown gene.
- ATP [cytosol] + Water [cytosol] + Mn2+ [extracellular space] → ADP [cytosol] + proton [cytosol] + Mn2+ [cytosol] + hydrogenphosphate [cytosol]. manganese transport via ABC system (EC 3.6.3.35), encoded by (UCA_RS11890 or UCA_RS05270) and (UCA_RS05265 or UCA_RS11885) and unknown gene and (UCA_RS05260 or UCA_RS11880).
- proton [extracellular space] + Mn2+ [extracellular space] → proton [cytosol] + Mn2+ [cytosol]. manganese transport in via proton symport, encoded by UCA_RS07595 or UCA_RS11330.
- Menaquinone 7 [cytosol] → Menaquinone 7 [extracellular space]. Menaquinone 7 secretion, no gene assigned.
- 5-Methyltetrahydrofolate [cytosol] → 5-Methyltetrahydrofolate [extracellular space]. Transport of Thf, Extracellular, no gene assigned.
- ATP [cytosol] + Water [cytosol] + Nicotinate [extracellular space] → ADP [cytosol] + proton [cytosol] + Nicotinate [cytosol] + hydrogenphosphate [cytosol]. Nicotinic acid transport in via ABC transporter, encoded by 1158618.3.967.peg.
- proton [extracellular space] + Sodium [cytosol] ⇌ proton [cytosol] + Sodium [extracellular space]. Sodium Proton Antiporter (H:Na Is 1:1), encoded by (UCA_RS04190 or UCA_RS09780) or (unknown gene and (UCA_RS09780 or UCA_RS04190)).
- Ammonium [extracellular space] ⇌ Ammonium [cytosol]. Transport of Ammonium ion (EC 3.2.1.18), no gene assigned.
- NMN [extracellular space] → NMN [cytosol]. NMN permease, encoded by 1158618.3.771_8.peg.
- O2 [extracellular space] → O2 [cytosol]. O2 transport in via diffusion, no gene assigned.
- ATP [cytosol] + Water [cytosol] + Lead [cytosol] → ADP [cytosol] + proton [cytosol] + Lead [extracellular space] + hydrogenphosphate [cytosol]. Lead (Pb+2) ABC transporter, encoded by UCA_RS06595 or UCA_RS09295 or UCA_RS06055 or UCA_RS13810.
- ATP [cytosol] + Water [cytosol] + hydrogenphosphate [extracellular space] → ADP [cytosol] + proton [cytosol] + 2 hydrogenphosphate [cytosol]. phosphate transport via ABC system (EC 3.6.3.27), encoded by UCA_RS10655 and UCA_RS10650 and (UCA_RS10640 or UCA_RS10645) and (UCA_RS10400 or UCA_RS10660).
- proton [extracellular space] + hydrogenphosphate [extracellular space] ⇌ proton [cytosol] + hydrogenphosphate [cytosol]. Transport of Orthophosphate (EC 3.2.1.18), encoded by UCA_RS13095.
- ATP [cytosol] + Water [cytosol] + (R)-Pantothenate [extracellular space] → ADP [cytosol] + proton [cytosol] + hydrogenphosphate [cytosol] + (R)-Pantothenate [cytosol]. Pantothenate transport via ECF transporter, no gene assigned.
- proton [cytosol] + Diphosphate [cytosol] → proton [extracellular space] + Diphosphate [extracellular space]. Diphosphate export via proton symport, encoded by UCA_RS13095.
- ATP [cytosol] + Water [cytosol] + L-proline [extracellular space] → ADP [cytosol] + proton [cytosol] + hydrogenphosphate [cytosol] + L-proline [cytosol]. L-proline transport via ABC system, encoded by UCA_RS05650 or UCA_RS05655.
- ATP [cytosol] + Water [cytosol] + Putrescine [extracellular space] → ADP [cytosol] + proton [cytosol] + hydrogenphosphate [cytosol] + Putrescine [cytosol]. Putrescine-ABC transport (EC 3.6.3.31), encoded by (UCA_RS08400 or UCA_RS13935) and unknown genes and (UCA_RS13920 or UCA_RS08405) and (UCA_RS13925 or UCA_RS08395) and (UCA_RS13930 or UCA_RS08390).
- ATP [cytosol] + Water [cytosol] + Pyridoxamine [extracellular space] → ADP [cytosol] + proton [cytosol] + hydrogenphosphate [cytosol] + Pyridoxamine [cytosol]. Pyridoxamine transport via ECF transporter, no gene assigned.
- ATP [cytosol] + Water [cytosol] + Pyridoxine [extracellular space] → ADP [cytosol] + proton [cytosol] + hydrogenphosphate [cytosol] + Pyridoxine [cytosol]. Pyridoxine transport via ECF transporter, no gene assigned.
- ATP [cytosol] + Water [cytosol] + Pyridoxal [extracellular space] → ADP [cytosol] + proton [cytosol] + hydrogenphosphate [cytosol] + Pyridoxal [cytosol]. Pyridoxal transport via ECF transporter, no gene assigned.
- ATP [cytosol] + Water [cytosol] + Ubiquinone-8 [extracellular space] → ADP [cytosol] + proton [cytosol] + hydrogenphosphate [cytosol] + Ubiquinone-8 [cytosol]. Ubiquinone-8 uptake via ABC transporter, no gene assigned.
- R406 [cytosol] → R406 [extracellular space]. beta-glucuronidase reaction product export R406, no gene assigned.
- proton [extracellular space] + R788 (Fostamatinib) [extracellular space] → proton [cytosol] + R788 (Fostamatinib) [cytosol]. R788 (Fostamatinib) transport in via proton symport, no gene assigned.
- proton [extracellular space] + Riboflavin [extracellular space] → proton [cytosol] + Riboflavin [cytosol]. riboflavin transport in via proton symport, encoded by UCA_RS09620.
- Riboflavin [extracellular space] ⇌ Riboflavin [cytosol]. Postulated Transport Reaction, encoded by 1158618.3.1404.peg.
- Phosphoenolpyruvate [cytosol] + Salicin [extracellular space] → Pyruvate [cytosol] + Salicin 6-phosphate [cytosol]. salicin transport via PEP:Pyr PTS, encoded by unknown gene and (UCA_RS13690 or UCA_RS09940 or UCA_RS04070) and (UCA_RS13690 or UCA_RS09940 or UCA_RS04070) and (UCA_RS04070 or UCA_RS09940 or UCA_RS13690) and UCA_RS05830.
- Phosphoenolpyruvate [cytosol] + D-glucitol [extracellular space] → Pyruvate [cytosol] + D-Sorbitol 6-phosphate [cytosol]. D sorbitol transport via PEPPyr PTS, encoded by UCA_RS17790 and UCA_RS05830 and UCA_RS17785 and unknown gene and UCA_RS17780.
- proton [extracellular space] + L-serine [extracellular space] ⇌ proton [cytosol] + L-serine [cytosol]. L-serine reversible transport via proton symport, no gene assigned.
- proton [extracellular space] + sulfate [extracellular space] ⇌ proton [cytosol] + sulfate [cytosol]. sulfate transport in via proton symport, encoded by UCA_RS06835.
- ATP [cytosol] + Water [cytosol] + Spermidine [extracellular space] → ADP [cytosol] + proton [cytosol] + hydrogenphosphate [cytosol] + Spermidine [cytosol]. spermidine transport via ABC system (EC 3.6.3.31), encoded by unknown gene and (UCA_RS08395 or UCA_RS13925) and (UCA_RS13920 or UCA_RS08405) and (UCA_RS08390 or UCA_RS13930) and unknown genes and (UCA_RS08400 or UCA_RS13935).
- proton [extracellular space] + Succinate [extracellular space] ⇌ proton [cytosol] + Succinate [cytosol]. succinate transport via proton symport, no gene assigned.
- Phosphoenolpyruvate [cytosol] + Sucrose [extracellular space] → Pyruvate [cytosol] + Sucrose 6-phosphate [cytosol]. sucrose transport via PEP:Pyr PTS (EC 2.7.1.69), encoded by (UCA_RS03925 or UCA_RS09910 or UCA_RS13060) and (UCA_RS09910 or UCA_RS13060 or UCA_RS03925) and UCA_RS05830 and unknown gene.
- 5,6,7,8-Tetrahydrofolate [cytosol] → 5,6,7,8-Tetrahydrofolate [extracellular space]. Tetrahydrofolate secretion, no gene assigned.
- ATP [cytosol] + Water [cytosol] + Thiamin [extracellular space] → ADP [cytosol] + proton [cytosol] + hydrogenphosphate [cytosol] + Thiamin [cytosol]. thiamine transport via ABC system, encoded by 1158618.3.2828.peg.
- proton [cytosol] + Thiamin [extracellular space] ⇌ proton [extracellular space] + Thiamin [cytosol]. Thiamine Transport in via Proton Antiport, encoded by UCA_RS17315.
- proton [extracellular space] + L-threonine [extracellular space] ⇌ proton [cytosol] + L-threonine [cytosol]. L-threonine reversible transport via proton symport, no gene assigned.
- proton [extracellular space] + Trimethylamine N-oxide [extracellular space] ⇌ proton [cytosol] + Trimethylamine N-oxide [cytosol]. Trimethylamine N-oxide transport via proton symport, reversible, no gene assigned.
- proton [extracellular space] + trimethylamine [extracellular space] ⇌ proton [cytosol] + trimethylamine [cytosol]. Trimethylamine transport via proton symport, reversible, no gene assigned.
- Phosphoenolpyruvate [cytosol] + Trehalose [extracellular space] → Pyruvate [cytosol] + alpha,alpha-Trehalose 6-phosphate [cytosol]. trehalose transport via PEP:Pyr PTS (EC 2.7.1.69), encoded by UCA_RS12255 and unknown gene and UCA_RS05830 and UCA_RS12255.
- proton [extracellular space] + L-tryptophan [extracellular space] ⇌ proton [cytosol] + L-tryptophan [cytosol]. L-tryptophan reversible transport via proton symport, no gene assigned.
- proton [extracellular space] + Tyramine [extracellular space] ⇌ proton [cytosol] + Tyramine [cytosol]. Tyramine transport in via proton symport reversible, no gene assigned.
- proton [extracellular space] + L-tyrosine [extracellular space] ⇌ proton [cytosol] + L-tyrosine [cytosol]. L-tyrosine reversible transport via proton symport, encoded by 1158618.3.670.peg.
- proton [extracellular space] + uracil [extracellular space] → proton [cytosol] + uracil [cytosol]. uracil transport in via proton symport, encoded by UCA_RS17315 or UCA_RS10475.
- proton [extracellular space] + L-valine [extracellular space] ⇌ proton [cytosol] + L-valine [cytosol]. L-valine reversible transport via proton symport, encoded by UCA_RS19085.
- Sodium [extracellular space] + L-valine [extracellular space] → Sodium [cytosol] + L-valine [cytosol]. L-Valine Transport in via Sodium Symport, encoded by 1158618.3.290_27.peg.
- proton [extracellular space] + Xanthine [extracellular space] → proton [cytosol] + Xanthine [cytosol]. xanthine transport in via proton symport, encoded by 1158618.3.2108.peg.
- ATP [cytosol] + Water [cytosol] + Zinc [extracellular space] → ADP [cytosol] + proton [cytosol] + hydrogenphosphate [cytosol] + Zinc [cytosol]. zinc transport via ABC system (EC 3.6.3.5), encoded by UCA_RS18175 and UCA_RS18185 and UCA_RS18180.
- L-glutamate [extracellular space] + Sodium [extracellular space] → L-glutamate [cytosol] + Sodium [cytosol]. Major Facilitator (Mfs) Tcdb:2.A.18.6.3, encoded by UCA_RS04350.
- Chloride [extracellular space] ⇌ Chloride [cytosol]. Major Facilitator(MFS) TCDB:2.A.1.14.6, no gene assigned.
- ATP [cytosol] + Cu2+ [extracellular space] + Water [cytosol] → ADP [cytosol] + Cu2+ [cytosol] + proton [cytosol] + hydrogenphosphate [cytosol]. Copper transport via ABC system (EC 3.6.3.4), encoded by UCA_RS04200 or UCA_RS06055 or UCA_RS09295 or UCA_RS06595 or UCA_RS13810.
- ATP [cytosol] + Cu2+ [cytosol] + Water [cytosol] → ADP [cytosol] + Cu2+ [extracellular space] + proton [cytosol] + hydrogenphosphate [cytosol]. Copper export via ATPase (EC 3.6.3, 3.6.3.4), encoded by UCA_RS06055 or UCA_RS04200 or UCA_RS06595 or UCA_RS09295 or UCA_RS13810.
- potassium [extracellular space] ⇌ potassium [cytosol]. potassium transport via uniport reversible (facilitated diffusion), no gene assigned.
- proton [extracellular space] + potassium [cytosol] → proton [cytosol] + potassium [extracellular space]. potassium proton antiporter irreversible, encoded by UCA_RS04185 or UCA_RS15425.
- potassium [cytosol] + Ammonium [extracellular space] → potassium [extracellular space] + Ammonium [cytosol]. ammonium transport out via K+ antiport, encoded by UCA_RS05050.
- ATP [cytosol] + Water [cytosol] + magnesium [extracellular space] → ADP [cytosol] + proton [cytosol] + magnesium [cytosol] + hydrogenphosphate [cytosol]. magnesium transport via ABC system (EC 3.6.3.2), no gene assigned.
- magnesium [cytosol] ⇌ magnesium [extracellular space]. magnesium transport in/out via permease (no H+), encoded by UCA_RS07175.
- ATP [cytosol] + Water [cytosol] + D-ribose [cytosol] → ADP [cytosol] + proton [cytosol] + hydrogenphosphate [cytosol] + D-ribose [extracellular space]. D-ribose transport out via ABC system, encoded by unknown genes and UCA_RS15955 and unknown gene.
- ATP [cytosol] + Water [cytosol] + D-ribose [extracellular space] → ADP [cytosol] + proton [cytosol] + hydrogenphosphate [cytosol] + D-ribose [cytosol]. D-ribose transport via ABC system (EC 3.6.3.17), encoded by unknown genes and UCA_RS15955 and unknown gene) or UCA_RS15950.

Subsystem: Transport, extracellular